Selenocompound metabolism in Acetobacter pasteurianus IFO 3283-12
Subsystem of Path2Models BMID000000141264, a genome-scale metabolic model of Acetobacter pasteurianus IFO 3283-12. It holds 8 reactions and 9 genes.
The model assigns no subsystems; reactions are grouped by the KEGG pathway of their KEGG reaction, so a group may be only a fragment of its pathway. Arrows are two-way because the pipeline did not curate directions.

1. Hydrogen selenide:NADP+ oxidoreductase (MNXR15372_i), EC 1.8.1.2, 1.8.1.9
   2 H(+) + 3 H2O + 3 NADP(+) + hydrogen selenide ⇌ 5 H(+) + selenous acid + 3 NADPH  (intracellular)
   Genes: APA12_06240 or APA12_16900
   KEGG R03596

2. L-selenocysteine selenide-lyase (L-alanine-forming) (MNXR57189_i), EC 4.4.1.16
   H(+) + L-alanine zwitterion + an oxidized electron acceptor + hydrogen selenide ⇌ AH2 + L-selenocysteine zwitterion  (intracellular)
   Genes: APA12_16590
   KEGG R03599

3. ATP:selenate adenylyltransferase (MNXR55908_i), EC 2.7.7.4
   2 H(+) + selenic acid + ATP ⇌ 2 H(+) + diphosphate(3-) + adenosine 5'-phosphoselenate  (intracellular)
   Genes: APA12_11620 or APA12_11630
   KEGG R04929

4. Selenomethionine:tRNAMet ligase (AMP-forming) (MNXR59708_i), EC 6.1.1.10
   diphosphate(3-) + AMP + Sem-tRNA(Met) ⇌ L-selenomethionine + ATP + tRNA(Met)  (intracellular)
   Genes: APA12_11470
   KEGG R04773

5. 5-methyltetrahydropteroyltri-L-glutamate:L-selenohomocysteine Se-methyltransferase (MNXR61122_i), EC 2.1.1.13, 2.1.1.14
   5 H(+) + L-selenomethionine + tetrahydropteroyltri-L-glutamate(4-) ⇌ 5 H(+) + selenohomocysteine + 5-methyltetrahydropteroyltri-L-glutamate(4-)  (intracellular)
   Genes: APA12_24490 or APA12_42270
   KEGG R09365

6. Selenocystathionine L-homocysteine-lyase (deaminating) (MNXR15847_i), EC 4.4.1.8
   2 H(+) + NH4(+) + pyruvate + selenohomocysteine ⇌ 2 H(+) + L-selenocystathionine + H2O  (intracellular)
   Genes: APA12_11930
   KEGG R04941

7. Se-methyl-L-selenocysteine methaneselenol-lyase (deaminating; pyruvate-forming) (MNXR61123_i), EC 4.4.1.16
   H2O + Se-methyl-L-selenocysteine zwitterion ⇌ NH4(+) + pyruvate + methylselenol  (intracellular)
   Genes: APA12_16590
   KEGG R09366

8. methaneselenol:NADP+ oxidoreductase (MNXR61128_i), EC 1.8.1.9
   2 H2O + 2 NADP(+) + methylselenol ⇌ 2 H(+) + Methylselenic acid + 2 NADPH  (intracellular)
   Genes: APA12_06240 or APA12_16900
   KEGG R09372

Genes: APA12_06240, APA12_16900, APA12_11470, APA12_16590, APA12_11620, APA12_11630, APA12_11930, APA12_24490, APA12_42270